AGORA2 Enterococcus faecalis B3336: Plant polysaccharide degradation
Organism: Enterococcus faecalis B3336
3 reactions.

reaction | equation | compartment | EC | gene rule | PMID
KESTOASEe: Beta-2-1 fructan degradation, extracellular | 2 Water + Kestose (2 fru, 1 glc inulin-type fructo-oligosaccharide) => 2 D-Fructose + D-glucose | extracellular space | 3.2.1.65 | - | -
KESTOPTASEe: Beta-2-1 fructan degradation, extracellular | 4 Water + Kestopentaose (4 fru, 1 glc inulin-type fructo-oligosaccharide) => 4 D-Fructose + D-glucose | extracellular space | 3.2.1.65 | - | -
KESTOTTRASEe: Beta-2-1 fructan degradation, extracellular | 3 Water + Kestotetraose (3 fru, 1 glc inulin-type fructo-oligosaccharide) => 3 D-Fructose + D-glucose | extracellular space | 3.2.1.65 | - | -